Pathway: Metabolic pathways - Geobacillus lituanicus (part 7 of 7)
KEGG pathway gli01100
Organism: Geobacillus lituanicus (Prokaryotes > Bacteria > Bacilli > Geobacillus)
Derived from the reference map by orthology, which does not show that the pathway is active here.

Further reactions
* myo-Inositol 4-phosphate <=> myo-Inositol. myo-Inositol 4-phosphate + H2O <=> myo-Inositol + Orthophosphate (R01186, EC 3.1.3.25). Catalysed by myo-inositol-1(or 4)-monophosphatase: GLN3_15690.
* 4-Aminobutyraldehyde <=> 4-Aminobutanoate. 4-Aminobutyraldehyde + NADP+ + H2O <=> 4-Aminobutanoate + NADPH + H+ (R01986, EC 1.2.1.3). Catalysed by aldehyde dehydrogenase (NAD+): GLN3_03115.
* 4-Aminobutyraldehyde <=> 4-Aminobutanoate. 4-Aminobutyraldehyde + NAD+ + H2O <=> 4-Aminobutanoate + NADH + H+ (R02549, EC 1.2.1.3). Catalysed by aldehyde dehydrogenase (NAD+): GLN3_03115.
* 5-Hydroxy-N-formylkynurenine <=> 5-Hydroxykynurenine. 5-Hydroxy-N-formylkynurenine + H2O <=> 5-Hydroxykynurenine + Formate (R04911, EC 3.5.1.9). Catalysed by arylformamidase: GLN3_04580.
* 3,4-Dihydroxymandelaldehyde <=> 3,4-Dihydroxyphenylethyleneglycol. 3,4-Dihydroxyphenylethyleneglycol + NAD+ <=> 3,4-Dihydroxymandelaldehyde + NADH + H+ (R04880, EC 1.1.1.1). Catalysed by alcohol dehydrogenase, propanol-preferring: GLN3_13850.
* L-Glutamate 5-semialdehyde <=> L-Glutamate. L-Glutamate 5-semialdehyde + NAD+ + H2O <=> L-Glutamate + NADH + H+ (R00245, EC 1.2.1.88). Catalysed by 1-pyrroline-5-carboxylate dehydrogenase: GLN3_11280.
* 3'-Phosphoadenylyl sulfate <=> Adenylyl sulfate. 3'-Phosphoadenylyl sulfate + H2O <=> Adenylyl sulfate + Orthophosphate (R00508, EC 3.1.3.7). Catalysed by bifunctional oligoribonuclease and PAP phosphatase NrnA: GLN3_06565.
* Raffinose <=> Melibiose. Raffinose + H2O <=> Melibiose + D-Fructose (R02410, EC 3.2.1.26). Catalysed by beta-fructofuranosidase: GLN3_09915.
* Stachyose <=> D-Gal alpha 1->6D-Gal alpha 1->6D-Glucose. Stachyose + H2O <=> D-Gal alpha 1->6D-Gal alpha 1->6D-Glucose + D-Fructose (R03635, EC 3.2.1.26). Catalysed by beta-fructofuranosidase: GLN3_09915.
* sn-Glycerol 3-phosphate <=> Glycerone phosphate. sn-Glycerol 3-phosphate + NAD+ <=> Glycerone phosphate + NADH + H+ (R00842, EC 1.1.1.94). Catalysed by glycerol-3-phosphate dehydrogenase (NAD(P)+): GLN3_04020.
* sn-Glycerol 3-phosphate <=> Glycerone phosphate. sn-Glycerol 3-phosphate + NADP+ <=> Glycerone phosphate + NADPH + H+ (R00844, EC 1.1.1.94). Catalysed by glycerol-3-phosphate dehydrogenase (NAD(P)+): GLN3_04020.
* sn-Glycerol 3-phosphate <=> Glycerol. ATP + Glycerol <=> ADP + sn-Glycerol 3-phosphate (R00847, EC 2.7.1.30). Catalysed by glycerol kinase: GLN3_00055, GLN3_17070.
* sn-Glycerol 3-phosphate <=> Glycerone phosphate. sn-Glycerol 3-phosphate + FAD <=> Glycerone phosphate + FADH2 (R00848, EC 1.1.5.3). Catalysed by glycerol-3-phosphate dehydrogenase: GLN3_03715.
* sn-Glycerol 3-phosphate <=> 1-Acyl-sn-glycerol 3-phosphate. Acyl phosphate + sn-Glycerol 3-phosphate <=> 1-Acyl-sn-glycerol 3-phosphate + Orthophosphate (R12241, EC 2.3.1.275). Catalysed by acyl phosphate:glycerol-3-phosphate acyltransferase: GLN3_02130.
* 1,2-Diacyl-sn-glycerol <=> Phosphatidate. ATP + 1,2-Diacyl-sn-glycerol <=> ADP + Phosphatidate (R02240, EC 2.7.1.107). Catalysed by diacylglycerol kinase (ATP): GLN3_12225.
* 1,2-Diacyl-sn-glycerol <=> 3-D-Glucosyl-1,2-diacylglycerol. UDP-glucose + 1,2-Diacyl-sn-glycerol <=> UDP + 3-D-Glucosyl-1,2-diacylglycerol (R02689, EC 2.4.1.315). Catalysed by processive 1,2-diacylglycerol beta-glucosyltransferase: GLN3_11480.
* 3-D-Glucosyl-1,2-diacylglycerol <=> Diglucosyldiacylglycerol. 3-D-Glucosyl-1,2-diacylglycerol + UDP-glucose <=> Diglucosyldiacylglycerol + UDP (R04377, EC 2.4.1.315). Catalysed by processive 1,2-diacylglycerol beta-glucosyltransferase: GLN3_11480.
* Diglucosyldiacylglycerol <=> Glycerophosphoglycoglycerolipid. Phosphatidylglycerol + Diglucosyldiacylglycerol <=> 1,2-Diacyl-sn-glycerol + Glycerophosphoglycoglycerolipid (R05081, EC 2.7.8.20). Catalysed by lipoteichoic acid synthase: GLN3_11425.
* alpha-Kojibiosyldiacylglycerol <=> Glycerophosphoglycoglycerolipid. Phosphatidylglycerol + alpha-Kojibiosyldiacylglycerol <=> 1,2-Diacyl-sn-glycerol + Glycerophosphoglycoglycerolipid (R10849, EC 2.7.8.20). Catalysed by lipoteichoic acid synthase: GLN3_11425.
* N-Acetyl-D-glucosamine 6-phosphate <=> D-Glucosamine 6-phosphate. N-Acetyl-D-glucosamine 6-phosphate + H2O <=> D-Glucosamine 6-phosphate + Acetate (R02059, EC 3.5.1.25). Catalysed by N-acetylglucosamine-6-phosphate deacetylase: GLN3_04295.
* N-Acetyl-D-glucosamine 6-phosphate <=> N-Acetylmuramic acid 6-phosphate. (R)-Lactate + N-Acetyl-D-glucosamine 6-phosphate <=> N-Acetylmuramic acid 6-phosphate + H2O (R08555, EC 4.2.1.126). Catalysed by N-acetylmuramic acid 6-phosphate etherase: GLN3_02935.
* 3-(Methylthio)propanoate <=> 1,2-Dihydroxy-5-(methylthio)pent-1-en-3-one. 1,2-Dihydroxy-5-(methylthio)pent-1-en-3-one + Oxygen <=> 3-(Methylthio)propanoate + Formate + CO (R07363, EC 1.13.11.53). Catalysed by 1,2-dihydroxy-3-keto-5-methylthiopentene dioxygenase: GLN3_15060.
* CDP-diacylglycerol <=> Phosphatidylglycerophosphate. CDP-diacylglycerol + sn-Glycerol 3-phosphate <=> CMP + Phosphatidylglycerophosphate (R01801, EC 2.7.8.5). Catalysed by CDP-diacylglycerol---glycerol-3-phosphate 3-phosphatidyltransferase: GLN3_16740.
* Cardiolipin <=> Phosphatidylglycerol. 2 Phosphatidylglycerol <=> Cardiolipin + Glycerol (R07390, EC 2.7.8.-). Catalysed by cardiolipin synthase A/B: GLN3_09710, GLN3_14350.
* D-Glucose 6-phosphate <=> D-Glucose. ATP + D-Glucose <=> ADP + D-Glucose 6-phosphate (R00299, EC 2.7.1.2). Catalysed by glucokinase: GLN3_05125.
* D-Glucose 6-phosphate <=> D-Fructose 6-phosphate (R00771, EC 5.3.1.9). Catalysed by glucose-6-phosphate isomerase: GLN3_07395.
* D-Ornithine <=> 5-Amino-2-oxopentanoic acid. D-Ornithine + 2-Oxo acid <=> 5-Amino-2-oxopentanoic acid + D-Amino acid (R02459, EC 2.6.1.21). Catalysed by D-alanine transaminase: GLN3_13575.
* Glutathione <=> Cys-Gly. Glutathione + H2O <=> Cys-Gly + L-Glutamate (R00494, EC 3.4.19.13). Catalysed by gamma-glutamyltranspeptidase / glutathione hydrolase: GLN3_09420.
* Cys-Gly <=> Glycine + L-Cysteine. Cys-Gly + H2O <=> L-Cysteine + Glycine (R00899, EC 3.4.11.1). Catalysed by leucyl aminopeptidase: GLN3_07500.
* Glutathione <=> (5-L-Glutamyl)-L-amino acid. Glutathione + L-Amino acid <=> Cys-Gly + (5-L-Glutamyl)-L-amino acid (R01262, EC 2.3.2.2). Catalysed by gamma-glutamyltranspeptidase / glutathione hydrolase: GLN3_09420.
* R-S-Glutathione <=> R-S-Cysteinylglycine. R-S-Glutathione + H2O <=> R-S-Cysteinylglycine + L-Glutamate (R03916, EC 2.3.2.2). Catalysed by gamma-glutamyltranspeptidase / glutathione hydrolase: GLN3_09420.
* R-S-Cysteinylglycine <=> S-Substituted L-cysteine. R-S-Cysteinylglycine + H2O <=> S-Substituted L-cysteine + Glycine (R04951, EC 3.4.11.1). Catalysed by leucyl aminopeptidase: GLN3_07500.
* Glutathione disulfide <=> Glutathione. Hydrogen peroxide + 2 Glutathione <=> Glutathione disulfide + 2 H2O (R00274, EC 1.11.1.9). Catalysed by glutathione peroxidase: GLN3_02215.
* Nitroalkane <=> Nitrite. Ethylnitronate + Oxygen + Reduced FMN <=> Acetaldehyde + Nitrite + FMN + H2O (R00025, EC 1.13.12.16). Catalysed by nitronate monooxygenase: GLN3_02595.
* (R)-Malate <=> Pyruvate. (R)-Malate + NAD+ <=> Pyruvate + CO2 + NADH + H+ (R00215, EC 1.1.1.83). Catalysed by tartrate dehydrogenase/decarboxylase / D-malate dehydrogenase: GLN3_09950.
* L-Asparagine <=> L-Aspartate. L-Asparagine + H2O <=> L-Aspartate + Ammonia (R00485, EC 3.5.1.1). Catalysed by L-asparaginase: GLN3_04090.
* L-Asparagine <=> L-Aspartate. ATP + L-Aspartate + L-Glutamine + H2O <=> AMP + Diphosphate + L-Asparagine + L-Glutamate (R00578, EC 6.3.5.4). Catalysed by asparagine synthase (glutamine-hydrolysing): GLN3_13725, GLN3_14925.
* ITP <=> IDP. ITP + H2O <=> IDP + Orthophosphate (R00719, EC 3.6.1.73). Catalysed by inosine/xanthosine triphosphatase: yjjX (GLN3_06790).
* ITP <=> IMP. ITP + H2O <=> IMP + Diphosphate (R00720, EC 3.6.1.66). Catalysed by XTP/dITP diphosphohydrolase: GLN3_06175.
* ITP <=> IDP. ATP + IDP <=> ADP + ITP (R00722, EC 2.7.4.6). Catalysed by nucleoside-diphosphate kinase: GLN3_03970.
* Ethanol <=> Acetaldehyde. Ethanol + NAD+ <=> Acetaldehyde + NADH + H+ (R00754, EC 1.1.1.1). Catalysed by alcohol dehydrogenase, propanol-preferring: GLN3_13850.
* D-Ribose <=> D-Ribose 5-phosphate. ATP + D-Ribose <=> ADP + D-Ribose 5-phosphate (R01051, EC 2.7.1.15). Catalysed by ribokinase: GLN3_08825.
* ADP-ribose <=> D-Ribose 5-phosphate. ADP-ribose + H2O <=> AMP + D-Ribose 5-phosphate (R01054, EC 3.6.1.13, 3.6.1.-). Catalysed by ADP-ribose diphosphatase: GLN3_04510.
* Butanoylphosphate <=> Butanoyl-CoA. Butanoyl-CoA + Orthophosphate <=> CoA + Butanoylphosphate (R01174, EC 2.3.1.19). Catalysed by phosphate butyryltransferase: GLN3_04820.
* O-Acetyl-L-homoserine <=> L-Homocysteine. O-Acetyl-L-homoserine + Hydrogen sulfide <=> L-Homocysteine + Acetate (R01287, EC 2.5.1.49). Catalysed by O-acetylhomoserine (thiol)-lyase: GLN3_11895.
* 2-Oxosuccinamate <=> Oxaloacetate. 2-Oxosuccinamate + H2O <=> Oxaloacetate + Ammonia (R00348, EC 3.5.1.3). Catalysed by omega-amidase: GLN3_15035.
* Acyl-[acyl-carrier protein] <=> trans-2,3-Dehydroacyl-[acyl-carrier protein]. Acyl-[acyl-carrier protein] + NADP+ <=> trans-2,3-Dehydroacyl-[acyl-carrier protein] + NADPH + H+ (R01404, EC 1.3.1.10, 1.3.1.104). Catalysed by enoyl-[acyl-carrier protein] reductase I: GLN3_14420; enoyl-[acyl-carrier protein] reductase III: GLN3_12750.
* D-Xylose <=> D-Xylonolactone. D-Xylose + NAD+ <=> D-Xylonolactone + NADH + H+ (R01429, EC 1.1.1.121, 1.1.1.175). Catalysed by D-xylose 1-dehydrogenase (NADP+, D-xylono-1,5-lactone-forming): GLN3_02620.
* D-Xylose <=> D-Xylonolactone. D-Xylose + NADP+ <=> D-Xylonolactone + NADPH + H+ (R01430, EC 1.1.1.179). Catalysed by D-xylose 1-dehydrogenase (NADP+, D-xylono-1,5-lactone-forming): GLN3_02620.
* D-Xylose <=> D-Xylulose (R01432, EC 5.3.1.5). Catalysed by xylose isomerase: GLN3_02610.
* Cob(I)alamin <=> Cobamide coenzyme. ATP + Cob(I)alamin <=> Triphosphate + Cobamide coenzyme (R01492, EC 2.5.1.17). Catalysed by cob(I)alamin adenosyltransferase: GLN3_04190; cob(I)alamin adenosyltransferase: GLN3_02230.
* Deoxycytidine <=> dCMP. dCMP + H2O <=> Deoxycytidine + Orthophosphate (R01664, EC 3.1.3.5). Catalysed by 5'-nucleotidase: GLN3_07680.
* Butanoylphosphate <=> Butanoic acid. ATP + Butanoic acid <=> ADP + Butanoylphosphate (R01688, EC 2.7.2.7). Catalysed by butyrate kinase: GLN3_04810.
* (R)-S-Lactoylglutathione <=> (R)-Lactate. (R)-S-Lactoylglutathione + H2O <=> Glutathione + (R)-Lactate (R01736, EC 3.1.2.6). Catalysed by hydroxyacylglutathione hydrolase: GLN3_05110.
* O-Acetyl-L-homoserine <=> L-Homoserine. Acetyl-CoA + L-Homoserine <=> CoA + O-Acetyl-L-homoserine (R01776, EC 2.3.1.31). Catalysed by homoserine O-succinyltransferase/O-acetyltransferase: GLN3_02225.
* O-Acetyl-L-homoserine <=> L-Homocysteine. O-Acetyl-L-homoserine + Thiosulfate + Thioredoxin + H+ <=> L-Homocysteine + Sulfite + Thioredoxin disulfide + Acetate (R02026). Catalysed by cystathionine gamma-synthase: GLN3_14530; O-acetylhomoserine (thiol)-lyase: GLN3_11895.
* Imidazole-4-acetaldehyde <=> Imidazole-4-acetate. Imidazole-4-acetaldehyde + NAD+ + H2O <=> Imidazole-4-acetate + NADH + H+ (R04065, EC 1.2.1.3). Catalysed by aldehyde dehydrogenase (NAD+): GLN3_03115.
* D-Mannitol 1-phosphate <=> D-Fructose 6-phosphate. D-Mannitol 1-phosphate + NAD+ <=> D-Fructose 6-phosphate + NADH + H+ (R00758, EC 1.1.1.17). Catalysed by mannitol-1-phosphate 5-dehydrogenase: GLN3_02875.
* (S)-Lactaldehyde <=> Methylglyoxal. (S)-Lactaldehyde + NADP+ <=> Methylglyoxal + NADPH + H+ (R02260, EC 1.1.1.283). Catalysed by methylglyoxal/glyoxal reductase: GLN3_13045.
* Nicotinamide-beta-riboside <=> Nicotinamide. Nicotinamide-beta-riboside + Orthophosphate <=> Nicotinamide + alpha-D-Ribose 1-phosphate (R02294, EC 2.4.2.1). Catalysed by purine-nucleoside phosphorylase: GLN3_04475; purine-nucleoside phosphorylase: GLN3_01265.
* Nicotinamide-beta-riboside <=> Nicotinamide D-ribonucleotide. Nicotinamide D-ribonucleotide + H2O <=> Nicotinamide-beta-riboside + Orthophosphate (R02323, EC 3.1.3.5). Catalysed by 5'-nucleotidase: GLN3_07680.
* Nicotinamide D-ribonucleotide <=> NAD+. ATP + Nicotinamide D-ribonucleotide <=> Diphosphate + NAD+ (R00137, EC 2.7.7.18). Catalysed by nicotinate-nucleotide adenylyltransferase: GLN3_05510.
* Deoxycytidine <=> Deoxyuridine. Deoxycytidine + H2O <=> Deoxyuridine + Ammonia (R02485, EC 3.5.4.5). Catalysed by cytidine deaminase: GLN3_05345.
* Deoxyuridine <=> dUMP. ATP + Deoxyuridine <=> ADP + dUMP (R02099, EC 2.7.1.21). Catalysed by thymidine kinase: GLN3_09620.
* Deoxyuridine <=> dUMP. dUMP + H2O <=> Deoxyuridine + Orthophosphate (R02102, EC 3.1.3.5). Catalysed by 5'-nucleotidase: GLN3_07680.
* Deoxyuridine <=> Uracil. Deoxyuridine + Orthophosphate <=> Uracil + 2-Deoxy-D-ribose 1-phosphate (R02484, EC 2.4.2.2, 2.4.2.1). Catalysed by pyrimidine-nucleoside phosphorylase: deoA; purine-nucleoside phosphorylase: GLN3_04475; purine-nucleoside phosphorylase: GLN3_01265.
* (R)-S-Lactoylglutathione <=> Methylglyoxal. (R)-S-Lactoylglutathione <=> Glutathione + Methylglyoxal (R02530, EC 4.4.1.5). Catalysed by lactoylglutathione lyase: GLN3_00090.
* Mannitol <=> D-Mannitol 1-phosphate. Protein N(pi)-phospho-L-histidine + Mannitol <=> Protein histidine + D-Mannitol 1-phosphate (R02704, EC 2.7.1.197). Catalysed by mannitol PTS system EIIA component: GLN3_02880; mannitol PTS system EIICBA or EIICB component: GLN3_02890.
* beta-D-Fructose 6-phosphate <=> alpha-D-Glucose 6-phosphate. alpha-D-Glucose 6-phosphate <=> beta-D-Fructose 6-phosphate (R02740, EC 5.3.1.9). Catalysed by glucose-6-phosphate isomerase: GLN3_07395.
* 2-Deoxy-D-ribose 1-phosphate <=> 2-Deoxy-D-ribose 5-phosphate (R02749, EC 5.4.2.7). Catalysed by phosphopentomutase: GLN3_04480.
* 2-Deoxy-D-ribose 5-phosphate <=> D-Glyceraldehyde 3-phosphate. 2-Deoxy-D-ribose 5-phosphate <=> D-Glyceraldehyde 3-phosphate + Acetaldehyde (R01066, EC 4.1.2.4). Catalysed by deoxyribose-phosphate aldolase: GLN3_05395.
* 2-Deoxy-D-ribose 5-phosphate <=> Deoxyribose. 2-Deoxy-D-ribose 5-phosphate + ADP <=> Deoxyribose + ATP (R02750, EC 2.7.1.15). Catalysed by ribokinase: GLN3_08825.
* 3-Oxoacyl-[acyl-carrier protein] <=> (3R)-3-Hydroxyacyl-[acyl-carrier protein]. (3R)-3-Hydroxyacyl-[acyl-carrier protein] + NADP+ <=> 3-Oxoacyl-[acyl-carrier protein] + NADPH + H+ (R02767, EC 1.1.1.100). Catalysed by 3-oxoacyl-[acyl-carrier protein] reductase: GLN3_01605, fabG, GLN3_15470, GLN3_16225.
* (3R)-3-Hydroxyacyl-[acyl-carrier protein] <=> trans-2,3-Dehydroacyl-[acyl-carrier protein]. (3R)-3-Hydroxyacyl-[acyl-carrier protein] <=> trans-2,3-Dehydroacyl-[acyl-carrier protein] + H2O (R10208, EC 4.2.1.59). Catalysed by 3-hydroxyacyl-[acyl-carrier-protein] dehydratase: GLN3_09380.
* UDP-N-acetylmuramoyl-L-alanine <=> UDP-N-acetylmuramoyl-L-alanyl-D-glutamate. ATP + UDP-N-acetylmuramoyl-L-alanine + D-Glutamate <=> ADP + Orthophosphate + UDP-N-acetylmuramoyl-L-alanyl-D-glutamate (R02783, EC 6.3.2.9). Catalysed by UDP-N-acetylmuramoylalanine--D-glutamate ligase: murD (GLN3_15930).
* UDP-N-acetylmuramoyl-L-alanyl-gamma-D-glutamyl-L-lysine <=> UDPMurNAc(oyl-L-Ala-D-gamma-Glu-L-Lys-D-Ala-D-Ala). ATP + UDP-N-acetylmuramoyl-L-alanyl-gamma-D-glutamyl-L-lysine + D-Alanyl-D-alanine <=> ADP + Orthophosphate + UDPMurNAc(oyl-L-Ala-D-gamma-Glu-L-Lys-D-Ala-D-Ala) (R04573, EC 6.3.2.10). Catalysed by UDP-N-acetylmuramoyl-tripeptide--D-alanyl-D-alanine ligase: GLN3_11490.
* UDPMurNAc(oyl-L-Ala-D-gamma-Glu-L-Lys-D-Ala-D-Ala) <=> MurAc(oyl-L-Ala-D-gamma-Glu-L-Lys-D-Ala-D-Ala)-diphospho-undecaprenol. UDPMurNAc(oyl-L-Ala-D-gamma-Glu-L-Lys-D-Ala-D-Ala) + di-trans,poly-cis-Undecaprenyl phosphate <=> UMP + MurAc(oyl-L-Ala-D-gamma-Glu-L-Lys-D-Ala-D-Ala)-diphospho-undecaprenol (R05629, EC 2.7.8.13). Catalysed by phospho-N-acetylmuramoyl-pentapeptide-transferase: GLN3_15925.
* MurAc(oyl-L-Ala-D-gamma-Glu-L-Lys-D-Ala-D-Ala)-diphospho-undecaprenol <=> Undecaprenyl-diphospho-N-acetylmuramoyl-(N-acetylglucosamine)-L-alanyl-gamma-D-glutamyl-L-lysyl-D-alanyl-D-alanine. MurAc(oyl-L-Ala-D-gamma-Glu-L-Lys-D-Ala-D-Ala)-diphospho-undecaprenol + UDP-N-acetyl-alpha-D-glucosamine <=> Undecaprenyl-diphospho-N-acetylmuramoyl-(N-acetylglucosamine)-L-alanyl-gamma-D-glutamyl-L-lysyl-D-alanyl-D-alanine + UDP (R05662, EC 2.4.1.227). Catalysed by UDP-N-acetylglucosamine--N-acetylmuramyl-(pentapeptide) pyrophosphoryl-undecaprenol N-acetylglucosamine transferase: GLN3_11465.
* XTP <=> Xanthosine 5'-phosphate. XTP + H2O <=> Xanthosine 5'-phosphate + Diphosphate (R02720, EC 3.6.1.66). Catalysed by XTP/dITP diphosphohydrolase: GLN3_06175.
* Pantetheine <=> Pantetheine 4'-phosphate. ATP + Pantetheine <=> ADP + Pantetheine 4'-phosphate (R02971, EC 2.7.1.33). Catalysed by type III pantothenate kinase: GLN3_10555.
* 3-Mercaptolactate <=> Mercaptopyruvate. 3-Mercaptolactate + NAD+ <=> Mercaptopyruvate + NADH + H+ (R03104, EC 1.1.1.27). Catalysed by L-lactate dehydrogenase: GLN3_12830.
* UDP-N-acetylmuramoyl-L-alanine <=> UDP-N-acetylmuramate. ATP + UDP-N-acetylmuramate + L-Alanine <=> ADP + Orthophosphate + UDP-N-acetylmuramoyl-L-alanine (R03193, EC 6.3.2.8). Catalysed by UDP-N-acetylmuramate--alanine ligase: GLN3_06770.
* O-Acetyl-L-homoserine <=> L-Cystathionine. O-Acetyl-L-homoserine + L-Cysteine <=> L-Cystathionine + Acetate (R03217, EC 2.5.1.48). Catalysed by cystathionine gamma-synthase: GLN3_14530.
* 4-Trimethylammoniobutanal <=> 4-Trimethylammoniobutanoate. 4-Trimethylammoniobutanal + NAD+ + H2O <=> 4-Trimethylammoniobutanoate + NADH + H+ (R03283, EC 1.2.1.3). Catalysed by aldehyde dehydrogenase (NAD+): GLN3_03115.
* 2',3'-Cyclic AMP <=> 3'-AMP. 2',3'-Cyclic AMP + H2O <=> 3'-AMP (R03537, EC 3.1.4.16). Catalysed by 2',3'-cyclic-nucleotide 2'-phosphodiesterase / 3'-nucleotidase: GLN3_07195; 2',3'-cyclic-nucleotide 2'-phosphodiesterase: GLN3_16770.
* 3'-AMP <=> Adenosine. 3'-AMP + H2O <=> Adenosine + Orthophosphate (R01562, EC 3.1.3.6). Catalysed by 2',3'-cyclic-nucleotide 2'-phosphodiesterase / 3'-nucleotidase: GLN3_07195.
* 2',3'-Cyclic UMP <=> 3'-UMP. 2',3'-Cyclic UMP + H2O <=> 3'-UMP (R03538, EC 3.1.4.16). Catalysed by 2',3'-cyclic-nucleotide 2'-phosphodiesterase / 3'-nucleotidase: GLN3_07195; 2',3'-cyclic-nucleotide 2'-phosphodiesterase: GLN3_16770.
* 3'-UMP <=> Uridine. 3'-UMP + H2O <=> Uridine + Orthophosphate (R01877, EC 3.1.3.6). Catalysed by 2',3'-cyclic-nucleotide 2'-phosphodiesterase / 3'-nucleotidase: GLN3_07195.
* Carbamate <=> Carbamoyl phosphate. ATP + Carbamate <=> ADP + Carbamoyl phosphate (R01395, EC 6.3.5.5). Catalysed by carbamoyl-phosphate synthase large subunit: GLN3_14220, GLN3_16060; carbamoyl-phosphate synthase small subunit: GLN3_14215, GLN3_16055.
* D-Allose 6-phosphate <=> D-Allulose 6-phosphate (R09030, EC 5.3.1.6). Catalysed by ribose 5-phosphate isomerase B: GLN3_09575.
* L-Selenocysteine <=> L-Alanine + Hydrogen selenide. L-Selenocysteine + Reduced acceptor <=> Hydrogen selenide + L-Alanine + Acceptor (R03599, EC 4.4.1.16). Catalysed by cysteine desulfurase / selenocysteine lyase: GLN3_07725.
* Glutaminyl-tRNA <=> L-Glutamyl-tRNA(Gln). Glutaminyl-tRNA + L-Glutamate + Orthophosphate + ADP <=> L-Glutamyl-tRNA(Gln) + L-Glutamine + ATP + H2O (R03905, EC 6.3.5.7). Catalysed by aspartyl-tRNA(Asn)/glutamyl-tRNA(Gln) amidotransferase subunit A: gatA (GLN3_11885); aspartyl-tRNA(Asn)/glutamyl-tRNA(Gln) amidotransferase subunit B: GLN3_11890; aspartyl-tRNA(Asn)/glutamyl-tRNA(Gln) amidotransferase subunit C: GLN3_11880.
* L-Glutamyl-tRNA(Gln) <=> L-Glutamate. ATP + L-Glutamate + tRNA(Gln) <=> AMP + Diphosphate + L-Glutamyl-tRNA(Gln) (R03651, EC 6.1.1.24). Catalysed by nondiscriminating glutamyl-tRNA synthetase: GLN3_10760.
* 2',3'-Cyclic CMP <=> 3'-CMP. 2',3'-Cyclic CMP + H2O <=> 3'-CMP (R03929, EC 3.1.4.16). Catalysed by 2',3'-cyclic-nucleotide 2'-phosphodiesterase / 3'-nucleotidase: GLN3_07195; 2',3'-cyclic-nucleotide 2'-phosphodiesterase: GLN3_16770.
* 3'-CMP <=> Cytidine. 3'-CMP + H2O <=> Cytidine + Orthophosphate (R02370, EC 3.1.3.6). Catalysed by 2',3'-cyclic-nucleotide 2'-phosphodiesterase / 3'-nucleotidase: GLN3_07195.
* 3-Hydroxyisovaleryl-CoA <=> 3-Methylcrotonyl-CoA. 3-Hydroxyisovaleryl-CoA <=> 3-Methylcrotonyl-CoA + H2O (R04137, EC 4.2.1.17). Catalysed by enoyl-CoA hydratase: GLN3_03125.
* (2S,3S)-3-Hydroxy-2-methylbutanoyl-CoA <=> 2-Methylbut-2-enoyl-CoA. (2S,3S)-3-Hydroxy-2-methylbutanoyl-CoA <=> 2-Methylbut-2-enoyl-CoA + H2O (R04204, EC 4.2.1.17). Catalysed by enoyl-CoA hydratase: GLN3_03125.
* 2-Methylbut-2-enoyl-CoA <=> (S)-2-Methylbutanoyl-CoA. (S)-2-Methylbutanoyl-CoA + Acceptor <=> 2-Methylbut-2-enoyl-CoA + Reduced acceptor (R03172, EC 1.3.8.1, 1.3.8.7). Catalysed by butyryl-CoA dehydrogenase: GLN3_09685; acyl-CoA dehydrogenase: GLN3_01600, GLN3_15480, GLN3_16865.
* 5-Hydroxyindoleacetaldehyde <=> 5-Hydroxyindoleacetate. 5-Hydroxyindoleacetaldehyde + NAD+ + H2O <=> 5-Hydroxyindoleacetate + H+ + NADH (R04903, EC 1.2.1.3). Catalysed by aldehyde dehydrogenase (NAD+): GLN3_03115.
* L-Selenocysteine <=> L-Selenocystathionine. O-Phosphorylhomoserine + L-Selenocysteine <=> L-Selenocystathionine + Orthophosphate (R04944, EC 2.5.1.48). Catalysed by cystathionine gamma-synthase: GLN3_14530.
* L-Selenocystathionine <=> Selenohomocysteine. L-Selenocystathionine + H2O <=> Selenohomocysteine + Ammonia + Pyruvate (R04941, EC 4.4.1.13). Catalysed by cysteine-S-conjugate beta-lyase: GLN3_14535; cysteine-S-conjugate beta-lyase: GLN3_07435.
* Selenohomocysteine <=> L-Selenomethionine. Selenohomocysteine + 5-Methyltetrahydropteroyltri-L-glutamate <=> L-Selenomethionine + Tetrahydropteroyltri-L-glutamate (R09365, EC 2.1.1.13). Catalysed by 5-methyltetrahydrofolate--homocysteine methyltransferase: GLN3_13800; methionine synthase / methylenetetrahydrofolate reductase (NADH): GLN3_13805.
* L-Selenomethionine <=> Selenomethionyl-tRNA(Met). ATP + L-Selenomethionine + tRNA(Met) <=> AMP + Diphosphate + Selenomethionyl-tRNA(Met) (R04773, EC 6.1.1.10). Catalysed by methionyl-tRNA synthetase: GLN3_10385.
* L-Selenocysteine <=> L-Selenocystathionine. O-Succinyl-L-homoserine + L-Selenocysteine <=> L-Selenocystathionine + Succinate (R04946, EC 2.5.1.48). Catalysed by cystathionine gamma-synthase: GLN3_14530.
* 2',3'-Cyclic GMP <=> Guanosine 3'-phosphate. 2',3'-Cyclic GMP + H2O <=> Guanosine 3'-phosphate (R05135, EC 3.1.4.16). Catalysed by 2',3'-cyclic-nucleotide 2'-phosphodiesterase / 3'-nucleotidase: GLN3_07195; 2',3'-cyclic-nucleotide 2'-phosphodiesterase: GLN3_16770.
* Guanosine 3'-phosphate <=> Guanosine. Guanosine 3'-phosphate + H2O <=> Guanosine + Orthophosphate (R02148, EC 3.1.3.6). Catalysed by 2',3'-cyclic-nucleotide 2'-phosphodiesterase / 3'-nucleotidase: GLN3_07195.
* trans-3-Chloroacrylic acid <=> trans-3-Chloroallyl aldehyde. trans-3-Chloroallyl aldehyde + H2O <=> trans-3-Chloroacrylic acid + 2 H+ (R05237, EC 1.2.1.3). Catalysed by aldehyde dehydrogenase (NAD+): GLN3_03115.
* trans-3-Chloroallyl aldehyde <=> trans-3-Chloro-2-propene-1-ol. trans-3-Chloro-2-propene-1-ol + NAD+ <=> trans-3-Chloroallyl aldehyde + NADH + H+ (R05233, EC 1.1.1.1). Catalysed by alcohol dehydrogenase, propanol-preferring: GLN3_13850.
* cis-3-Chloroacrylic acid <=> cis-3-Chloroallyl aldehyde. cis-3-Chloroallyl aldehyde + H2O <=> cis-3-Chloroacrylic acid + 2 H+ (R05238, EC 1.2.1.3). Catalysed by aldehyde dehydrogenase (NAD+): GLN3_03115.
* cis-3-Chloroallyl aldehyde <=> cis-3-Chloro-2-propene-1-ol. cis-3-Chloro-2-propene-1-ol + NAD+ <=> cis-3-Chloroallyl aldehyde + NADH + H+ (R05234, EC 1.1.1.1). Catalysed by alcohol dehydrogenase, propanol-preferring: GLN3_13850.
* Chloroacetic acid <=> Chloroacetaldehyde. Chloroacetaldehyde + NAD+ + H2O <=> Chloroacetic acid + NADH + H+ (R05286, EC 1.2.1.3). Catalysed by aldehyde dehydrogenase (NAD+): GLN3_03115.
* (R,R)-Tartaric acid <=> 2-Hydroxy-3-oxosuccinate. (R,R)-Tartaric acid + NAD+ <=> 2-Hydroxy-3-oxosuccinate + NADH + H+ (R06180, EC 1.1.1.93). Catalysed by tartrate dehydrogenase/decarboxylase / D-malate dehydrogenase: GLN3_09950.
* 1-Keto-D-chiro-inositol <=> 2,4,6/3,5-Pentahydroxycyclohexanone (R09952, EC 5.3.99.11). Catalysed by 2-keto-myo-inositol isomerase: GLN3_02685.
* scyllo-Inositol <=> 2,4,6/3,5-Pentahydroxycyclohexanone. scyllo-Inositol + NAD+ <=> 2,4,6/3,5-Pentahydroxycyclohexanone + NADH + H+ (R09953, EC 1.1.1.370). Catalysed by scyllo-inositol 2-dehydrogenase (NAD+): GLN3_02705.
* scyllo-Inositol <=> 2,4,6/3,5-Pentahydroxycyclohexanone. scyllo-Inositol + NADP+ <=> 2,4,6/3,5-Pentahydroxycyclohexanone + NADPH + H+ (R09954, EC 1.1.1.-). Catalysed by scyllo-inositol 2-dehydrogenase (NADP+): GLN3_08795.
* (S)-2-Aminobutanoate <=> 2-Oxobutanoate. (S)-2-Aminobutanoate + 2-Oxoglutarate <=> 2-Oxobutanoate + L-Glutamate (R10991, EC 2.6.1.42). Catalysed by branched-chain amino acid aminotransferase: GLN3_06165.
* Acyl-[acyl-carrier protein] <=> Acyl phosphate. Acyl-[acyl-carrier protein] + Orthophosphate <=> Acyl phosphate + Acyl-carrier protein (R12240, EC 2.3.1.274). Catalysed by phosphate acyltransferase: GLN3_16215.
* Acyl-[acyl-carrier protein] + Malonyl-[acyl-carrier protein] <=> 3-Oxoacyl-[acyl-carrier protein] + CO2 + Acyl-carrier protein (R02768, EC 2.3.1.179). Catalysed by 3-oxoacyl-[acyl-carrier-protein] synthase II: GLN3_14270.

Other genes on the map
* GLN3_09545: F0F1 ATP synthase subunit A [K02108]
* GLN3_09535: ATP synthase F0 subunit B [K02109]
* GLN3_09540: F0F1 ATP synthase subunit C [K02110]
* GLN3_09525: F0F1 ATP synthase subunit alpha [K02111; EC 7.1.2.2, 7.2.2.1]
* GLN3_09515: F0F1 ATP synthase subunit beta [K02112; EC 7.1.2.2, 7.2.2.1]
* GLN3_09530: F0F1 ATP synthase subunit delta [K02113]
* GLN3_09510: F0F1 ATP synthase subunit epsilon [K02114]
* GLN3_09520: F0F1 ATP synthase subunit gamma [K02115]
* GLN3_01120: cytochrome C [K02274; EC 7.1.1.9]
* GLN3_15760: cytochrome c oxidase subunit I [K02274; EC 7.1.1.9]
* GLN3_01125: cytochrome B5 [K02275; EC 7.1.1.9]
* GLN3_15755: cytochrome c oxidase subunit II [K02275; EC 7.1.1.9]
* GLN3_15765: cytochrome (ubi)quinol oxidase subunit III [K02276; EC 7.1.1.9]
* GLN3_15770: cytochrome c oxidase subunit IVB [K02277; EC 7.1.1.9]
* GLN3_04290: glucosamine-6-phosphate deaminase [K02564; EC 3.5.99.6]
* GLN3_06720: peptidoglycan glycosyltransferase [K03693]
* GLN3_07530: FAD-dependent oxidoreductase [K03885; EC 1.6.5.9]
* GLN3_07560: FAD-dependent oxidoreductase [K03885; EC 1.6.5.9]
* GLN3_03885: menaquinol-cytochrome C reductase [K03886; EC 7.1.1.8]
* GLN3_03880: cytochrome b6 [K03887; EC 7.1.1.8]
* GLN3_03870: cytochrome C oxidase Cbb3 [K03888; EC 7.1.1.8]
* GLN3_03765: penicillin-binding protein [K05366; EC 2.4.99.28, 3.4.16.4]
* GLN3_04340: D-alanyl-D-alanine carboxypeptidase [K07258; EC 3.4.16.4]
* GLN3_04465: D-alanyl-D-alanine carboxypeptidase [K07258; EC 3.4.16.4]
* GLN3_10255: D-alanyl-D-alanine carboxypeptidase [K07258; EC 3.4.16.4]
* GLN3_01270: peptidase M15 [K07260; EC 3.4.17.14]
* GLN3_15910: stage V sporulation protein D [K08384]
* GLN3_15905: penicillin-binding protein [K08724]
* GLN3_03565: Crp/Fnr family transcriptional regulator [K16937; EC 1.8.5.2]
* GLN3_09745: monofunctional biosynthetic peptidoglycan transglycosylase [K21464; EC 2.4.99.28, 3.4.16.4]
* GLN3_05180: penicillin-binding protein [K21465]

Modules complete in this genome
* Lysine biosynthesis, DAP aminotransferase pathway, aspartate => lysine (M00527)
* Valine/isoleucine biosynthesis, pyruvate => valine / 2-oxobutanoate => isoleucine (M00019)
* Cysteine biosynthesis, serine => cysteine (M00021)
* Shikimate pathway, phosphoenolpyruvate + erythrose-4P => chorismate (M00022)
* Riboflavin biosynthesis, plants and bacteria, GTP => riboflavin/FMN/FAD (M00125)
* Histidine biosynthesis, PRPP => histidine (M00026)
* Ornithine biosynthesis, glutamate => ornithine (M00028)
* De novo purine biosynthesis, PRPP + glutamine => IMP (M00048)
* Adenine ribonucleotide biosynthesis, IMP => ADP,ATP (M00049)
* Guanine ribonucleotide biosynthesis, IMP => GDP,GTP (M00050)
* Pyrimidine ribonucleotide biosynthesis, UMP => UDP/UTP,CDP/CTP (M00052)
* Deoxyribonucleotide biosynthesis, ADP/GDP/CDP/UDP => dATP/dGTP/dCTP/dUTP (M00053)
* Methionine salvage pathway (M00034)
* beta-Oxidation, acyl-CoA synthesis (M00086)
* Polyamine biosynthesis, arginine => agmatine => putrescine => spermidine (M00133)
* Formaldehyde assimilation, ribulose monophosphate pathway (M00345)
* Histidine degradation, histidine => N-formiminoglutamate => glutamate (M00045)
* Citrate cycle, first carbon oxidation, oxaloacetate => 2-oxoglutarate (M00010)
* Citrate cycle, second carbon oxidation, 2-oxoglutarate => oxaloacetate (M00011)
* Glyoxylate cycle (M00012)
* Glycolysis, core module involving three-carbon compounds (M00002)
* Gluconeogenesis, oxaloacetate => fructose-6P (M00003)
* PRPP biosynthesis, ribose-5P => PRPP (M00005)
* Glycolysis (Embden-Meyerhof pathway), glucose => pyruvate (M00001)
* NAD biosynthesis, aspartate => quinolinate => NAD (M00115)
* Menaquinone biosynthesis, chorismate (+ polyprenyl-PP) => menaquinol (M00116)
* Pantothenate biosynthesis, valine/L-aspartate => pantothenate (M00119)
* Lysine biosynthesis, acetyl-DAP pathway, aspartate => lysine (M00525)
* Pentose phosphate pathway, non-oxidative phase, fructose-6P => ribose-5P (M00007)
* Citrate cycle (TCA cycle, Krebs cycle) (M00009)
* Proline biosynthesis, glutamate => proline (M00015)
* Methionine biosynthesis, aspartate => homoserine => methionine (M00017)
* Threonine biosynthesis, aspartate => homoserine => threonine (M00018)
* Coenzyme A biosynthesis, pantothenate => CoA (M00120)
* Cobalamin biosynthesis, cobyrinate a,c-diamide => cobalamin (M00122)
* Biotin biosynthesis, pimeloyl-ACP/CoA => biotin (M00123)
* Assimilatory sulfate reduction, sulfate => H2S (M00176)
* Cytochrome bc1 complex respiratory unit (M00151)
* Cytochrome c oxidase, prokaryotes (M00155)
* UDP-Glc biosynthesis, Glc => UDP-Glc (M00549)
* Glycine cleavage system (M00621)
* Galactose degradation, Leloir pathway, galactose => alpha-D-glucose-1P (M00632)
* Assimilatory nitrate reduction, nitrate => ammonia (M00531)
* UDP-Gal biosynthesis, Gal => UDP-Gal (M00554)
* Isoleucine biosynthesis, threonine => 2-oxobutanoate => isoleucine (M00570)
* F-type ATPase, prokaryotes and chloroplasts (M00157)
* Phosphate acetyltransferase-acetate kinase pathway, acetyl-CoA => acetate (M00579)
* Leucine biosynthesis, 2-oxoisovalerate => 2-oxoisocaproate (M00432)
* Fatty acid biosynthesis, initiation (M00082)
* Fatty acid biosynthesis, elongation (M00083)
* Pyruvate oxidation, pyruvate => acetyl-CoA (M00307)
* Cysteine biosynthesis, methionine => cysteine (M00609)
* beta-Oxidation (M00087)
* Phosphatidylethanolamine (PE) biosynthesis, PA => PS => PE (M00093)
* Arginine biosynthesis, ornithine => arginine (M00844)
* Siroheme biosynthesis, glutamyl-tRNA => siroheme (M00846)
* Glycogen biosynthesis, glucose-1P => glycogen/starch (M00854)
* Lipoic acid biosynthesis, animals and bacteria, octanoyl-ACP => dihydrolipoyl-H => dihydrolipoyl-E2 (M00883)
* Molybdenum cofactor biosynthesis, GTP => molybdenum cofactor (M00880)
* Proline degradation, proline => glutamate (M00970)
* Proline metabolism (M00972)
* Heme biosynthesis, bacteria, glutamyl-tRNA => coproporphyrin III => heme (M00926)
* UDP-GlcNAc biosynthesis, prokaryotes, Fru-6P => UDP-GlcNAc (M00909)
* Pyridoxal phosphate biosynthesis, R5P + glyceraldehyde-3P + glutamine => pyridoxal-P (M00916)
* Thiamine salvage pathway, HMP/HET => TMP (M00899)
* UDP-MurNAc biosynthesis, Fru-6P => UDP-MurNAc (M00995)
* PreQ1 biosynthesis, GTP => 7-Aminomethyl-7-deazaguanine (M00988)
* UDP-GlcA/GalA biosynthesis, UDP-Glc => UDP-GlcA => UDP-GalA (M00999)
* UDP-ManNAcA biosynthesis, UDP-GlcNAc => UDP-ManNAcA (M01014)

Related pathways
* Glycolysis / Gluconeogenesis; Citrate cycle (TCA cycle); Pentose phosphate pathway; Pentose and glucuronate interconversions; Fructose and mannose metabolism; Galactose metabolism; Ascorbate and aldarate metabolism; Fatty acid biosynthesis; Fatty acid degradation; Ubiquinone and other terpenoid-quinone biosynthesis; Oxidative phosphorylation; Arginine biosynthesis; Purine metabolism; Pyrimidine metabolism; Alanine, aspartate and glutamate metabolism; Glycine, serine and threonine metabolism; Monobactam biosynthesis; Cysteine and methionine metabolism; Valine, leucine and isoleucine degradation; Valine, leucine and isoleucine biosynthesis; Lysine biosynthesis; Lysine degradation; Arginine and proline metabolism; Carbapenem biosynthesis; Histidine metabolism; Tyrosine metabolism; Phenylalanine metabolism; Benzoate degradation; Tryptophan metabolism; Phenylalanine, tyrosine and tryptophan biosynthesis; Novobiocin biosynthesis; beta-Alanine metabolism; Taurine and hypotaurine metabolism; Selenocompound metabolism; Cyanoamino acid metabolism; D-Amino acid metabolism; Glutathione metabolism; Starch and sucrose metabolism; Amino sugar and nucleotide sugar metabolism; Streptomycin biosynthesis; O-Antigen nucleotide sugar biosynthesis; O-Antigen repeat unit biosynthesis; Exopolysaccharide biosynthesis; Peptidoglycan biosynthesis; Teichoic acid biosynthesis; Glycerolipid metabolism; Inositol phosphate metabolism; Glycerophospholipid metabolism; alpha-Linolenic acid metabolism; Pyruvate metabolism; Chloroalkane and chloroalkene degradation; Naphthalene degradation; Aminobenzoate degradation; Glyoxylate and dicarboxylate metabolism; Propanoate metabolism; Styrene degradation; Butanoate metabolism; C5-Branched dibasic acid metabolism; One carbon pool by folate; Methane metabolism; Carbon fixation by Calvin cycle; Other carbon fixation pathways; Thiamine metabolism; Riboflavin metabolism; Vitamin B6 metabolism; Nicotinate and nicotinamide metabolism; Pantothenate and CoA biosynthesis; Biotin metabolism; Lipoic acid metabolism; Folate biosynthesis; Porphyrin metabolism; Terpenoid backbone biosynthesis; Pinene, camphor and geraniol degradation; Nitrogen metabolism; Sulfur metabolism; Biosynthesis of various plant secondary metabolites
